Biosynthesis of amino acids - Lawsonibacter asaccharolyticus
KEGG pathway lasa01230
Organism: Lawsonibacter asaccharolyticus (Prokaryotes > Bacteria > Clostridia > Lawsonibacter)
Derived from the reference map by orthology, which does not show that the pathway is active here.
Class: Pathway map

Valine/isoleucine biosynthesis, pyruvate => valine / 2-oxobutanoate => isoleucine (module M00019, complete in this genome):
(1) Pyruvate => (S)-2-Acetolactate. (S)-2-Acetolactate + CO2 <=> 2 Pyruvate (R00226, EC 2.2.1.6). Catalysed by acetolactate synthase I/II/III large subunit: ilvB (L9O85_01630), ilvB (L9O85_01640), L9O85_05315, L9O85_13280; acetolactate synthase I/III small subunit: ilvN (L9O85_01625), ilvN (L9O85_01635).
(2) (S)-2-Acetolactate <=> 3-Hydroxy-3-methyl-2-oxobutanoic acid (R05071, EC 1.1.1.86). Catalysed by ketol-acid reductoisomerase: ilvC (L9O85_01620).
(3) 3-Hydroxy-3-methyl-2-oxobutanoic acid => (R)-2,3-Dihydroxy-3-methylbutanoate. (R)-2,3-Dihydroxy-3-methylbutanoate + NADP+ <=> 3-Hydroxy-3-methyl-2-oxobutanoic acid + NADPH + H+ (R04440, EC 1.1.1.86). Catalysed by ketol-acid reductoisomerase: ilvC.
  Alternative to steps 2-3: (S)-2-Acetolactate => (R)-2,3-Dihydroxy-3-methylbutanoate. (R)-2,3-Dihydroxy-3-methylbutanoate + NADP+ <=> (S)-2-Acetolactate + NADPH + H+ (R04439, EC 1.1.1.86). Catalysed by ketol-acid reductoisomerase: ilvC.
(4) (R)-2,3-Dihydroxy-3-methylbutanoate => 3-Methyl-2-oxobutanoic acid. (R)-2,3-Dihydroxy-3-methylbutanoate <=> 3-Methyl-2-oxobutanoic acid + H2O (R04441, EC 4.2.1.9). Catalysed by dihydroxy-acid dehydratase: ilvD (L9O85_01555).
(5) 3-Methyl-2-oxobutanoic acid <=> L-Valine. L-Valine + 2-Oxoglutarate <=> 3-Methyl-2-oxobutanoic acid + L-Glutamate (R01214, EC 2.6.1.42). Catalysed by branched-chain amino acid aminotransferase: L9O85_12480.
(6) New starting compound: 2-Oxobutanoate => (S)-2-Aceto-2-hydroxybutanoate. Pyruvate + 2-Oxobutanoate <=> (S)-2-Aceto-2-hydroxybutanoate + CO2 (R08648, EC 2.2.1.6). Catalysed by acetolactate synthase I/II/III large subunit: ilvB, L9O85_05315, L9O85_13280; acetolactate synthase I/III small subunit: ilvN.
(7) (S)-2-Aceto-2-hydroxybutanoate <=> (R)-3-Hydroxy-3-methyl-2-oxopentanoate (R05069, EC 1.1.1.86). Catalysed by ketol-acid reductoisomerase: ilvC.
(8) (R)-3-Hydroxy-3-methyl-2-oxopentanoate => (R)-2,3-Dihydroxy-3-methylpentanoate. (R)-2,3-Dihydroxy-3-methylpentanoate + NADP+ <=> (R)-3-Hydroxy-3-methyl-2-oxopentanoate + NADPH + H+ (R05068, EC 1.1.1.86). Catalysed by ketol-acid reductoisomerase: ilvC.
(9) (R)-2,3-Dihydroxy-3-methylpentanoate => (S)-3-Methyl-2-oxopentanoic acid. (R)-2,3-Dihydroxy-3-methylpentanoate <=> (S)-3-Methyl-2-oxopentanoic acid + H2O (R05070, EC 4.2.1.9). Catalysed by dihydroxy-acid dehydratase: ilvD.
(10) (S)-3-Methyl-2-oxopentanoic acid <=> L-Isoleucine. L-Isoleucine + 2-Oxoglutarate <=> (S)-3-Methyl-2-oxopentanoic acid + L-Glutamate (R02199, EC 2.6.1.42). Catalysed by branched-chain amino acid aminotransferase: L9O85_12480.

Lysine biosynthesis, DAP aminotransferase pathway, aspartate => lysine (module M00527, complete in this genome):
(1) L-Aspartate => 4-Phospho-L-aspartate. ATP + L-Aspartate <=> ADP + 4-Phospho-L-aspartate (R00480, EC 2.7.2.4). Catalysed by aspartate kinase: L9O85_12770.
(2) 4-Phospho-L-aspartate => L-Aspartate 4-semialdehyde. L-Aspartate 4-semialdehyde + Orthophosphate + NADP+ <=> 4-Phospho-L-aspartate + NADPH + H+ (R02291, EC 1.2.1.11). Catalysed by aspartate-semialdehyde dehydrogenase: asd (L9O85_06860).
(3) L-Aspartate 4-semialdehyde => (2S,4S)-4-Hydroxy-2,3,4,5-tetrahydrodipicolinate. L-Aspartate 4-semialdehyde + Pyruvate <=> (2S,4S)-4-Hydroxy-2,3,4,5-tetrahydrodipicolinate + H2O (R10147, EC 4.3.3.7). Catalysed by 4-hydroxy-tetrahydrodipicolinate synthase: L9O85_06085, dapA (L9O85_06855).
(4) (2S,4S)-4-Hydroxy-2,3,4,5-tetrahydrodipicolinate => 2,3,4,5-Tetrahydrodipicolinate. 2,3,4,5-Tetrahydrodipicolinate + NAD+ + H2O <=> (2S,4S)-4-Hydroxy-2,3,4,5-tetrahydrodipicolinate + NADH + H+ (R04198, EC 1.17.1.8). Catalysed by 4-hydroxy-tetrahydrodipicolinate reductase: dapB (L9O85_06850). Alternatively: 2,3,4,5-Tetrahydrodipicolinate + NADP+ + H2O <=> (2S,4S)-4-Hydroxy-2,3,4,5-tetrahydrodipicolinate + NADPH + H+ (R04199, EC 1.17.1.8). Catalysed by 4-hydroxy-tetrahydrodipicolinate reductase: dapB.
(5) 2,3,4,5-Tetrahydrodipicolinate => LL-2,6-Diaminoheptanedioate. LL-2,6-Diaminoheptanedioate + 2-Oxoglutarate <=> 2,3,4,5-Tetrahydrodipicolinate + L-Glutamate + H2O (R07613, EC 2.6.1.83). Catalysed by LL-diaminopimelate aminotransferase: L9O85_08465.
(6) LL-2,6-Diaminoheptanedioate <=> meso-2,6-Diaminoheptanedioate (R02735, EC 5.1.1.7). Catalysed by diaminopimelate epimerase: dapF (L9O85_08460).
(7) meso-2,6-Diaminoheptanedioate => L-Lysine. meso-2,6-Diaminoheptanedioate <=> L-Lysine + CO2 (R00451, EC 4.1.1.20). Catalysed by diaminopimelate decarboxylase: L9O85_11000.

Histidine biosynthesis, PRPP => histidine (module M00026, complete in this genome):
(1) 5-Phospho-alpha-D-ribose 1-diphosphate => 1-(5-Phospho-D-ribosyl)-ATP. 1-(5-Phospho-D-ribosyl)-ATP + Diphosphate <=> ATP + 5-Phospho-alpha-D-ribose 1-diphosphate (R01071, EC 2.4.2.17). Catalysed by ATP phosphoribosyltransferase: hisG (L9O85_06955); ATP phosphoribosyltransferase regulatory subunit: hisZ (L9O85_06950).
(2) 1-(5-Phospho-D-ribosyl)-ATP => Phosphoribosyl-AMP. 1-(5-Phospho-D-ribosyl)-ATP + H2O <=> Phosphoribosyl-AMP + Diphosphate (R04035, EC 3.6.1.31). Catalysed by phosphoribosyl-ATP pyrophosphohydrolase: hisE (L9O85_07000); phosphoribosyl-AMP cyclohydrolase / phosphoribosyl-ATP pyrophosphohydrolase: hisI (L9O85_06995).
(3) Phosphoribosyl-AMP => 5-(5-Phospho-D-ribosylaminoformimino)-1-(5-phosphoribosyl)-imidazole-4-carboxamide. Phosphoribosyl-AMP + H2O <=> 5-(5-Phospho-D-ribosylaminoformimino)-1-(5-phosphoribosyl)-imidazole-4-carboxamide (R04037, EC 3.5.4.19). Catalysed by phosphoribosyl-AMP cyclohydrolase / phosphoribosyl-ATP pyrophosphohydrolase: hisI.
(4) 5-(5-Phospho-D-ribosylaminoformimino)-1-(5-phosphoribosyl)-imidazole-4-carboxamide <=> N-(5'-Phospho-D-1'-ribulosylformimino)-5-amino-1-(5''-phospho-D-ribosyl)-4-imidazolecarboxamide (R04640, EC 5.3.1.16). Catalysed by phosphoribosylformimino-5-aminoimidazole carboxamide ribotide isomerase: hisA (L9O85_06980).
(5) N-(5'-Phospho-D-1'-ribulosylformimino)-5-amino-1-(5''-phospho-D-ribosyl)-4-imidazolecarboxamide => D-erythro-1-(Imidazol-4-yl)glycerol 3-phosphate. N-(5'-Phospho-D-1'-ribulosylformimino)-5-amino-1-(5''-phospho-D-ribosyl)-4-imidazolecarboxamide + L-Glutamine <=> D-erythro-1-(Imidazol-4-yl)glycerol 3-phosphate + 1-(5'-Phosphoribosyl)-5-amino-4-imidazolecarboxamide + L-Glutamate (R04558, EC 4.3.2.10). Catalysed by imidazole glycerol-phosphate synthase subunit HisF: hisF (L9O85_06985); imidazole glycerol-phosphate synthase subunit HisH: hisH (L9O85_06975).
(6) D-erythro-1-(Imidazol-4-yl)glycerol 3-phosphate => 3-(Imidazol-4-yl)-2-oxopropyl phosphate. D-erythro-1-(Imidazol-4-yl)glycerol 3-phosphate <=> 3-(Imidazol-4-yl)-2-oxopropyl phosphate + H2O (R03457, EC 4.2.1.19). Catalysed by imidazoleglycerol-phosphate dehydratase: hisB (L9O85_06970).
(7) 3-(Imidazol-4-yl)-2-oxopropyl phosphate => L-Histidinol phosphate. L-Histidinol phosphate + 2-Oxoglutarate <=> 3-(Imidazol-4-yl)-2-oxopropyl phosphate + L-Glutamate (R03243, EC 2.6.1.9). Catalysed by histidinol-phosphate aminotransferase: hisC (L9O85_10210).
(8) L-Histidinol phosphate => L-Histidinol. L-Histidinol phosphate + H2O <=> L-Histidinol + Orthophosphate (R03013, EC 3.1.3.15). Catalysed by histidinol-phosphatase (PHP family): L9O85_01650.
(9) L-Histidinol => L-Histidinal. L-Histidinol + NAD+ <=> L-Histidinal + NADH + H+ (R03012, EC 1.1.1.23). Catalysed by histidinol dehydrogenase: hisD (L9O85_06960).
(10) L-Histidinal => L-Histidine. L-Histidinal + H2O + NAD+ <=> L-Histidine + NADH + H+ (R01163, EC 1.1.1.23). Catalysed by histidinol dehydrogenase: hisD.

Tryptophan biosynthesis, chorismate => tryptophan (module M00023, complete in this genome):
(1) Chorismate => Anthranilate. Chorismate + Ammonia <=> Anthranilate + Pyruvate + H2O (R00985, EC 4.1.3.27). Catalysed by anthranilate synthase component I: trpE (L9O85_04760); anthranilate synthase component II: L9O85_04755. Alternatively: Chorismate + L-Glutamine <=> Anthranilate + Pyruvate + L-Glutamate (R00986, EC 4.1.3.27). Catalysed by anthranilate synthase component I: trpE; anthranilate synthase component II: L9O85_04755.
(2) Anthranilate => N-(5-Phospho-D-ribosyl)anthranilate. N-(5-Phospho-D-ribosyl)anthranilate + Diphosphate <=> Anthranilate + 5-Phospho-alpha-D-ribose 1-diphosphate (R01073, EC 2.4.2.18). Catalysed by anthranilate phosphoribosyltransferase: trpD (L9O85_04750).
(3) N-(5-Phospho-D-ribosyl)anthranilate <=> 1-(2-Carboxyphenylamino)-1-deoxy-D-ribulose 5-phosphate (R03509, EC 5.3.1.24). Catalysed by phosphoribosylanthranilate isomerase: L9O85_04740.
(4) 1-(2-Carboxyphenylamino)-1-deoxy-D-ribulose 5-phosphate => Indoleglycerol phosphate. 1-(2-Carboxyphenylamino)-1-deoxy-D-ribulose 5-phosphate <=> Indoleglycerol phosphate + CO2 + H2O (R03508, EC 4.1.1.48). Catalysed by indole-3-glycerol phosphate synthase: trpC (L9O85_04745).
(5) Indoleglycerol phosphate => L-Tryptophan. L-Serine + Indoleglycerol phosphate <=> L-Tryptophan + D-Glyceraldehyde 3-phosphate + H2O (R02722, EC 4.2.1.20). Catalysed by tryptophan synthase alpha chain: trpA (L9O85_04730); tryptophan synthase beta chain: trpB (L9O85_04735).

Glycolysis, core module involving three-carbon compounds (module M00002, complete in this genome):
(1) Glycerone phosphate <=> D-Glyceraldehyde 3-phosphate. D-Glyceraldehyde 3-phosphate <=> Glycerone phosphate (R01015, EC 5.3.1.1). Catalysed by triosephosphate isomerase (TIM): tpiA (L9O85_13925).
(2) D-Glyceraldehyde 3-phosphate <=> 3-Phospho-D-glyceroyl phosphate. D-Glyceraldehyde 3-phosphate + Orthophosphate + NAD+ <=> 3-Phospho-D-glyceroyl phosphate + NADH + H+ (R01061, EC 1.2.1.12). Catalysed by glyceraldehyde 3-phosphate dehydrogenase (phosphorylating): gap (L9O85_00180).
(3) 3-Phospho-D-glyceroyl phosphate <=> 3-Phospho-D-glycerate. ATP + 3-Phospho-D-glycerate <=> ADP + 3-Phospho-D-glyceroyl phosphate (R01512, EC 2.7.2.3). Catalysed by phosphoglycerate kinase: L9O85_13930.
(4) 3-Phospho-D-glycerate <=> 2-Phospho-D-glycerate. 2-Phospho-D-glycerate <=> 3-Phospho-D-glycerate (R01518, EC 5.4.2.12). Catalysed by 2,3-bisphosphoglycerate-independent phosphoglycerate mutase: gpmI (L9O85_13920).
(5) 2-Phospho-D-glycerate <=> Phosphoenolpyruvate. 2-Phospho-D-glycerate <=> Phosphoenolpyruvate + H2O (R00658, EC 4.2.1.11). Catalysed by enolase 1/2/3: eno (L9O85_13915).
(6) Phosphoenolpyruvate => Pyruvate. ATP + Pyruvate <=> ADP + Phosphoenolpyruvate (R00200, EC 2.7.1.40). Catalysed by pyruvate kinase: pyk (L9O85_11205).

Threonine biosynthesis, aspartate => homoserine => threonine (module M00018, complete in this genome):
(1) L-Aspartate => 4-Phospho-L-aspartate. Reaction R00480 (L9O85_12770), as in step 1 of module M00527.
(2) 4-Phospho-L-aspartate => L-Aspartate 4-semialdehyde. Reaction R02291 (asd), as in step 2 of module M00527.
(3) L-Aspartate 4-semialdehyde => L-Homoserine. L-Homoserine + NAD+ <=> L-Aspartate 4-semialdehyde + NADH + H+ (R01773, EC 1.1.1.3). Catalysed by homoserine dehydrogenase: L9O85_12775. Alternatively: L-Homoserine + NADP+ <=> L-Aspartate 4-semialdehyde + NADPH + H+ (R01775, EC 1.1.1.3). Catalysed by homoserine dehydrogenase: L9O85_12775.
(4) L-Homoserine => O-Phospho-L-homoserine. ATP + L-Homoserine <=> ADP + O-Phospho-L-homoserine (R01771, EC 2.7.1.39). Catalysed by phosphoserine / homoserine phosphotransferase: thrH (L9O85_03170).
(5) O-Phospho-L-homoserine => L-Threonine. O-Phospho-L-homoserine + H2O <=> L-Threonine + Orthophosphate (R01466, EC 4.2.3.1). Catalysed by threonine synthase: thrC (L9O85_07620).

Ornithine biosynthesis, glutamate => ornithine (module M00028, complete in this genome):
(1) L-Glutamate => N-Acetyl-L-glutamate. Acetyl-CoA + L-Glutamate <=> CoA + N-Acetyl-L-glutamate (R00259, EC 2.3.1.1). Catalysed by glutamate N-acetyltransferase / amino-acid N-acetyltransferase: argJ (L9O85_12335).
(2) N-Acetyl-L-glutamate => N-Acetyl-L-glutamate 5-phosphate. ATP + N-Acetyl-L-glutamate <=> ADP + N-Acetyl-L-glutamate 5-phosphate (R02649, EC 2.7.2.8). Catalysed by acetylglutamate kinase: argB (L9O85_12340).
(3) N-Acetyl-L-glutamate 5-phosphate => N-Acetyl-L-glutamate 5-semialdehyde. N-Acetyl-L-glutamate 5-semialdehyde + Orthophosphate + NADP+ <=> N-Acetyl-L-glutamate 5-phosphate + NADPH + H+ (R03443, EC 1.2.1.38). Catalysed by N-acetyl-gamma-glutamyl-phosphate reductase: argC (L9O85_12330).
(4) N-Acetyl-L-glutamate 5-semialdehyde => N-Acetylornithine. N-Acetylornithine + 2-Oxoglutarate <=> N-Acetyl-L-glutamate 5-semialdehyde + L-Glutamate (R02283, EC 2.6.1.11). Catalysed by acetylornithine/N-succinyldiaminopimelate aminotransferase: L9O85_12345.
(5) N-Acetylornithine => L-Ornithine. N-Acetylornithine + L-Glutamate <=> L-Ornithine + N-Acetyl-L-glutamate (R02282, EC 2.3.1.35). Catalysed by glutamate N-acetyltransferase / amino-acid N-acetyltransferase: argJ.

Serine biosynthesis, glycerate-3P => serine (module M00020, complete in this genome):
(1) 3-Phospho-D-glycerate <=> 3-Phosphonooxypyruvate. 3-Phospho-D-glycerate + NAD+ <=> 3-Phosphonooxypyruvate + NADH + H+ (R01513, EC 1.1.1.95). Catalysed by D-3-phosphoglycerate dehydrogenase / 2-oxoglutarate reductase: L9O85_00425, L9O85_00495, L9O85_01245, L9O85_13080.
(2) 3-Phosphonooxypyruvate <=> O-Phospho-L-serine. O-Phospho-L-serine + 2-Oxoglutarate <=> 3-Phosphonooxypyruvate + L-Glutamate (R04173, EC 2.6.1.52). Catalysed by phosphoserine aminotransferase: serC (L9O85_13070).
(3) O-Phospho-L-serine => L-Serine. O-Phospho-L-serine + H2O <=> L-Serine + Orthophosphate (R00582, EC 3.1.3.3). Catalysed by phosphoserine / homoserine phosphotransferase: thrH.

Proline biosynthesis, glutamate => proline (module M00015, complete in this genome):
(1) L-Glutamate => L-Glutamyl 5-phosphate. ATP + L-Glutamate <=> ADP + L-Glutamyl 5-phosphate (R00239, EC 2.7.2.11). Catalysed by glutamate 5-kinase: proB (L9O85_14590).
(2) L-Glutamyl 5-phosphate => L-Glutamate 5-semialdehyde. L-Glutamate 5-semialdehyde + Orthophosphate + NADP+ <=> L-Glutamyl 5-phosphate + NADPH + H+ (R03313, EC 1.2.1.41). Catalysed by glutamate-5-semialdehyde dehydrogenase: L9O85_14585.
(3) L-Glutamate 5-semialdehyde => (S)-1-Pyrroline-5-carboxylate. L-Glutamate 5-semialdehyde <=> (S)-1-Pyrroline-5-carboxylate + H2O (R03314). Non-enzymatic.
(4) (S)-1-Pyrroline-5-carboxylate => L-Proline. L-Proline + NADP+ <=> (S)-1-Pyrroline-5-carboxylate + NADPH + H+ (R01251, EC 1.5.1.2). Catalysed by pyrroline-5-carboxylate reductase: proC (L9O85_14595).

Arginine biosynthesis, ornithine => arginine (module M00844, complete in this genome):
(1) Carbamoyl phosphate + L-Ornithine => L-Citrulline. Carbamoyl phosphate + L-Ornithine <=> Orthophosphate + L-Citrulline (R01398, EC 2.1.3.3). Catalysed by ornithine carbamoyltransferase: argF (L9O85_12350).
(2) L-Citrulline + L-Aspartate => N-(L-Arginino)succinate. ATP + L-Citrulline + L-Aspartate <=> AMP + Diphosphate + N-(L-Arginino)succinate (R01954, EC 6.3.4.5). Catalysed by argininosuccinate synthase: L9O85_12320.
(3) N-(L-Arginino)succinate => L-Arginine + Fumarate. N-(L-Arginino)succinate <=> Fumarate + L-Arginine (R01086, EC 4.3.2.1). Catalysed by argininosuccinate lyase: argH (L9O85_12325).

Cysteine biosynthesis, serine => cysteine (module M00021, complete in this genome):
(1) L-Serine => O-Acetyl-L-serine. L-Serine + Acetyl-CoA <=> O-Acetyl-L-serine + CoA (R00586, EC 2.3.1.30). Catalysed by serine O-acetyltransferase: cysE (L9O85_10305).
(2) O-Acetyl-L-serine + Hydrogen sulfide => L-Cysteine. O-Acetyl-L-serine + Hydrogen sulfide <=> L-Cysteine + Acetate (R00897, EC 2.5.1.47). Catalysed by cysteine synthase: cysK (L9O85_04770), cysK (L9O85_08685).

Lysine biosynthesis, succinyl-DAP pathway, aspartate => lysine (module M00016, partly present):
(1) L-Aspartate => 4-Phospho-L-aspartate. Reaction R00480 (L9O85_12770), as in step 1 of module M00527.
(2) 4-Phospho-L-aspartate => L-Aspartate 4-semialdehyde. Reaction R02291 (asd), as in step 2 of module M00527.
(3) L-Aspartate 4-semialdehyde => (2S,4S)-4-Hydroxy-2,3,4,5-tetrahydrodipicolinate. Reaction R10147 (L9O85_06085, dapA), as in step 3 of module M00527.
(4) (2S,4S)-4-Hydroxy-2,3,4,5-tetrahydrodipicolinate => 2,3,4,5-Tetrahydrodipicolinate. Reaction R04198 (dapB), as in step 4 of module M00527. Alternatively: Reaction R04199 (dapB), as in step 4 of module M00527.
(5) 2,3,4,5-Tetrahydrodipicolinate => N-Succinyl-2-L-amino-6-oxoheptanedioate. Reaction R04365. No gene is listed for this step.
(6) N-Succinyl-2-L-amino-6-oxoheptanedioate => N-Succinyl-LL-2,6-diaminoheptanedioate. N-Succinyl-LL-2,6-diaminoheptanedioate + 2-Oxoglutarate <=> N-Succinyl-2-L-amino-6-oxoheptanedioate + L-Glutamate (R04475, EC 2.6.1.17). Catalysed by acetylornithine/N-succinyldiaminopimelate aminotransferase: L9O85_12345.
(7) N-Succinyl-LL-2,6-diaminoheptanedioate => LL-2,6-Diaminoheptanedioate. N-Succinyl-LL-2,6-diaminoheptanedioate + H2O <=> Succinate + LL-2,6-Diaminoheptanedioate (R02734, EC 3.5.1.18). Catalysed by succinyl-diaminopimelate desuccinylase: pepV (L9O85_14445).
(8) LL-2,6-Diaminoheptanedioate => meso-2,6-Diaminoheptanedioate. Reaction R02735 (dapF), as in step 6 of module M00527.
(9) meso-2,6-Diaminoheptanedioate => L-Lysine. Reaction R00451 (L9O85_11000), as in step 7 of module M00527.

Methionine biosynthesis, aspartate => homoserine => methionine (module M00017, partly present):
(1) L-Aspartate => 4-Phospho-L-aspartate. Reaction R00480 (L9O85_12770), as in step 1 of module M00527.
(2) 4-Phospho-L-aspartate => L-Aspartate 4-semialdehyde. Reaction R02291 (asd), as in step 2 of module M00527.
(3) L-Aspartate 4-semialdehyde => L-Homoserine. Reaction R01773 (L9O85_12775), as in step 3 of module M00018. Alternatively: Reaction R01775 (L9O85_12775), as in step 3 of module M00018.
(4) L-Homoserine => O-Succinyl-L-homoserine. Succinyl-CoA + L-Homoserine <=> CoA + O-Succinyl-L-homoserine (R01777, EC 2.3.1.46). Catalysed by homoserine O-succinyltransferase/O-acetyltransferase: metA (L9O85_03240).
(5) O-Succinyl-L-homoserine => L-Cystathionine. Reaction R03260. No gene is listed for this step.
(6) From the product of step 3: L-Homoserine => O-Phospho-L-homoserine. Reaction R01771 (thrH), as in step 4 of module M00018.
(7) O-Phospho-L-homoserine => L-Cystathionine. Reaction R13363. No gene is listed for this step.
(8) L-Cystathionine => L-Homocysteine. L-Cystathionine + H2O <=> L-Homocysteine + Ammonia + Pyruvate (R01286, EC 4.4.1.13). Catalysed by cysteine-S-conjugate beta-lyase: L9O85_10430.
(9) L-Homocysteine => L-Methionine. 5-Methyltetrahydrofolate + L-Homocysteine <=> Tetrahydrofolate + L-Methionine (R00946, EC 2.1.1.13). Catalysed by 5-methyltetrahydrofolate--homocysteine methyltransferase: L9O85_12835.

Shikimate pathway, phosphoenolpyruvate + erythrose-4P => chorismate (module M00022, partly present):
(1) Phosphoenolpyruvate + D-Erythrose 4-phosphate => 2-Dehydro-3-deoxy-D-arabino-heptonate 7-phosphate. Reaction R01826. No gene is listed for this step.
(2) 2-Dehydro-3-deoxy-D-arabino-heptonate 7-phosphate => 3-Dehydroquinate. Reaction R03083. No gene is listed for this step.
(3) 3-Dehydroquinate => 3-Dehydroshikimate. 3-Dehydroquinate <=> 3-Dehydroshikimate + H2O (R03084, EC 4.2.1.10). Catalysed by 3-dehydroquinate dehydratase I: aroD (L9O85_02640), aroD (L9O85_03360), aroD (L9O85_06020).
(4) 3-Dehydroshikimate => Shikimate. Reaction R02413. No gene is listed for this step.
(5) Shikimate => Shikimate 3-phosphate. ATP + Shikimate <=> ADP + Shikimate 3-phosphate (R02412, EC 2.7.1.71). Catalysed by shikimate kinase: L9O85_03610, L9O85_13160.
(6) Shikimate 3-phosphate => 5-O-(1-Carboxyvinyl)-3-phosphoshikimate. Phosphoenolpyruvate + Shikimate 3-phosphate <=> Orthophosphate + 5-O-(1-Carboxyvinyl)-3-phosphoshikimate (R03460, EC 2.5.1.19). Catalysed by 3-phosphoshikimate 1-carboxyvinyltransferase: L9O85_03600.
(7) 5-O-(1-Carboxyvinyl)-3-phosphoshikimate => Chorismate. 5-O-(1-Carboxyvinyl)-3-phosphoshikimate <=> Chorismate + Orthophosphate (R01714, EC 4.2.3.5). Catalysed by chorismate synthase: L9O85_03605.

Pentose phosphate pathway, non-oxidative phase, fructose-6P => ribose-5P (module M00007, partly present):
(1) D-Fructose 6-phosphate + D-Glyceraldehyde 3-phosphate <=> D-Erythrose 4-phosphate + D-Xylulose 5-phosphate (R01067, EC 2.2.1.1). Catalysed by transketolase: L9O85_05300, L9O85_05305, L9O85_13425, L9O85_13430.
(2) D-Erythrose 4-phosphate + D-Fructose 6-phosphate <=> Sedoheptulose 7-phosphate + D-Glyceraldehyde 3-phosphate. Reaction R08575. No gene is listed for this step.
(3) Sedoheptulose 7-phosphate + D-Glyceraldehyde 3-phosphate <=> D-Ribose 5-phosphate + D-Xylulose 5-phosphate (R01641, EC 2.2.1.1). Catalysed by transketolase: L9O85_05300, L9O85_05305, L9O85_13425, L9O85_13430.
(4) D-Xylulose 5-phosphate <=> D-Ribulose 5-phosphate. D-Ribulose 5-phosphate <=> D-Xylulose 5-phosphate (R01529, EC 5.1.3.1). Catalysed by ribulose-phosphate 3-epimerase: rpe (L9O85_12375).
(5) D-Ribulose 5-phosphate <=> D-Ribose 5-phosphate. D-Ribose 5-phosphate <=> D-Ribulose 5-phosphate (R01056, EC 5.3.1.6). Catalysed by ribose 5-phosphate isomerase B: rpiB (L9O85_01645), L9O85_02025.

Phenylalanine biosynthesis, chorismate => phenylpyruvate => phenylalanine (module M00024, partly present):
(1) Chorismate <=> Prephenate (R01715, EC 5.4.99.5). Catalysed by chorismate mutase: L9O85_12780; chorismate mutase / prephenate dehydratase: L9O85_02480.
(2) Prephenate => Phenylpyruvate. Prephenate <=> Phenylpyruvate + H2O + CO2 (R01373, EC 4.2.1.51). Catalysed by chorismate mutase / prephenate dehydratase: L9O85_02480.
(3) Phenylpyruvate => L-Phenylalanine. L-Phenylalanine + 2-Oxoglutarate <=> Phenylpyruvate + L-Glutamate (R00694, EC 2.6.1.1, 2.6.1.9). Catalysed by aspartate aminotransferase: L9O85_07335; histidinol-phosphate aminotransferase: hisC; aspartate aminotransferase: L9O85_12395.

Tyrosine biosynthesis, chorismate => HPP => tyrosine (module M00025, partly present):
(1) Chorismate => Prephenate. Reaction R01715 (L9O85_12780, L9O85_02480), as in step 1 of module M00024.
(2) Prephenate => 3-(4-Hydroxyphenyl)pyruvate. Prephenate + NAD+ <=> 3-(4-Hydroxyphenyl)pyruvate + CO2 + NADH + H+ (R01728, EC 1.3.1.12). Catalysed by prephenate dehydrogenase: L9O85_13090.
(3) 3-(4-Hydroxyphenyl)pyruvate => L-Tyrosine. L-Tyrosine + 2-Oxoglutarate <=> 3-(4-Hydroxyphenyl)pyruvate + L-Glutamate (R00734, EC 2.6.1.1, 2.6.1.9). Catalysed by aspartate aminotransferase: L9O85_07335; histidinol-phosphate aminotransferase: hisC; aspartate aminotransferase: L9O85_12395.

Isoleucine biosynthesis, pyruvate => 2-oxobutanoate (module M00535, partly present):
(1) Pyruvate => (R)-2-Methylmalate. Reaction R07399. No gene is listed for this step.
(2) (R)-2-Methylmalate => 2-Methylmaleate. (R)-2-Methylmalate <=> 2-Methylmaleate + H2O (R03896, EC 4.2.1.35). Catalysed by 3-isopropylmalate/(R)-2-methylmalate dehydratase large subunit: leuC (L9O85_07320); 3-isopropylmalate/(R)-2-methylmalate dehydratase small subunit: L9O85_07325.
(3) 2-Methylmaleate => D-erythro-3-Methylmalate. 2-Methylmaleate + H2O <=> D-erythro-3-Methylmalate (R03898, EC 4.2.1.35). Catalysed by 3-isopropylmalate/(R)-2-methylmalate dehydratase large subunit: leuC; 3-isopropylmalate/(R)-2-methylmalate dehydratase small subunit: L9O85_07325.
(4) D-erythro-3-Methylmalate => 2-Oxobutanoate. 2-Oxobutanoate + CO2 + NADH + H+ <=> D-erythro-3-Methylmalate + NAD+ (R00994, EC 1.1.1.85). Catalysed by 3-isopropylmalate dehydrogenase: leuB (L9O85_07330).

Formaldehyde assimilation, ribulose monophosphate pathway (module M00345, partly present):
(1) D-Ribulose 5-phosphate + Formaldehyde <=> D-arabino-Hex-3-ulose 6-phosphate. Reaction R05338. No gene is listed for this step.
(2) D-arabino-Hex-3-ulose 6-phosphate <=> D-Fructose 6-phosphate. Reaction R05339. No gene is listed for this step.
(3) D-Fructose 6-phosphate <=> D-Fructose 1,6-bisphosphate. ATP + D-Fructose 6-phosphate <=> ADP + D-Fructose 1,6-bisphosphate (R00756, EC 2.7.1.11). Catalysed by 6-phosphofructokinase 1: pfkA (L9O85_11400); ATP-dependent phosphofructokinase / diphosphate-dependent phosphofructokinase: L9O85_07355.
(4) D-Fructose 1,6-bisphosphate <=> D-Glyceraldehyde 3-phosphate. D-Fructose 1,6-bisphosphate <=> Glycerone phosphate + D-Glyceraldehyde 3-phosphate (R01068, EC 4.1.2.13). Catalysed by fructose-bisphosphate aldolase, class II: fba (L9O85_07360).

Further reactions:
  L-Threonine => 2-Oxobutanoate. L-Threonine <=> 2-Oxobutanoate + Ammonia (R00996, EC 4.3.1.19). Catalysed by threonine dehydratase: ilvA (L9O85_12365).
  L-Methionine => S-Adenosyl-L-methionine. Orthophosphate + Diphosphate + S-Adenosyl-L-methionine <=> ATP + L-Methionine + H2O (R00177, EC 2.5.1.6). Catalysed by S-adenosylmethionine synthetase: metK (L9O85_01910).
  L-Arogenate => L-Phenylalanine. L-Arogenate <=> L-Phenylalanine + H2O + CO2 (R00691, EC 4.2.1.51). Catalysed by chorismate mutase / prephenate dehydratase: L9O85_02480.
  D-Ribose 5-phosphate => 5-Phospho-alpha-D-ribose 1-diphosphate. ATP + D-Ribose 5-phosphate <=> AMP + 5-Phospho-alpha-D-ribose 1-diphosphate (R01049, EC 2.7.6.1). Catalysed by ribose-phosphate pyrophosphokinase: L9O85_14575.
  3-Methyl-2-oxobutanoic acid => alpha-Isopropylmalate. alpha-Isopropylmalate + CoA <=> Acetyl-CoA + 3-Methyl-2-oxobutanoic acid + H2O (R01213, EC 2.3.3.13). Catalysed by 2-isopropylmalate synthase: leuA (L9O85_06345).
  alpha-Isopropylmalate => (2R,3S)-3-Isopropylmalate. (2R,3S)-3-Isopropylmalate <=> alpha-Isopropylmalate (R10170, EC 4.2.1.33). Catalysed by 3-isopropylmalate/(R)-2-methylmalate dehydratase large subunit: leuC; 3-isopropylmalate/(R)-2-methylmalate dehydratase small subunit: L9O85_07325.
  (2R,3S)-3-Isopropylmalate => 4-Methyl-2-oxopentanoate. (2R,3S)-3-Isopropylmalate + NAD+ <=> 4-Methyl-2-oxopentanoate + CO2 + NADH + H+ (R10052, EC 1.1.1.85). Catalysed by 3-isopropylmalate dehydrogenase: leuB.
  L-Aspartate <=> Oxaloacetate. L-Aspartate + 2-Oxoglutarate <=> Oxaloacetate + L-Glutamate (R00355, EC 2.6.1.1). Catalysed by aspartate aminotransferase: L9O85_07335; aspartate aminotransferase: L9O85_12395.
  L-Aspartate => L-Asparagine. ATP + L-Aspartate + Ammonia <=> AMP + Diphosphate + L-Asparagine (R00483, EC 6.3.1.1). Catalysed by aspartate--ammonia ligase: asnA (L9O85_12870).
  L-Aspartate => L-Asparagine. ATP + L-Aspartate + L-Glutamine + H2O <=> AMP + Diphosphate + L-Asparagine + L-Glutamate (R00578, EC 6.3.5.4). Catalysed by asparagine synthase (glutamine-hydrolysing): asnB (L9O85_00895).
  L-Glutamate => L-Glutamine. ATP + L-Glutamate + Ammonia <=> ADP + Orthophosphate + L-Glutamine (R00253, EC 6.3.1.2). Catalysed by glutamine synthetase: L9O85_08445, glnA (L9O85_08450).
  L-Glutamine => L-Glutamate. 2 L-Glutamate + NADP+ <=> L-Glutamine + 2-Oxoglutarate + NADPH + H+ (R00114, EC 1.4.1.13). Catalysed by glutamate synthase (NADPH) small chain: L9O85_08730, gltA (L9O85_10880).
  L-Threonine <=> Glycine. L-Threonine <=> Glycine + Acetaldehyde (R00751, EC 4.1.2.48). Catalysed by threonine aldolase: L9O85_12405.
  Glycine <=> L-Serine. 5,10-Methylenetetrahydrofolate + Glycine + H2O <=> Tetrahydrofolate + L-Serine (R00945, EC 2.1.2.1). Catalysed by glycine hydroxymethyltransferase: L9O85_08825.
  L-Serine => Pyruvate. L-Serine <=> Pyruvate + Ammonia (R00220, EC 4.3.1.17, 4.3.1.19). Catalysed by L-serine dehydratase: sdaAB (L9O85_12625), sdaAA (L9O85_12630); threonine dehydratase: ilvA.
  (S)-1-Pyrroline-5-carboxylate => L-Proline. L-Proline + NAD+ <=> (S)-1-Pyrroline-5-carboxylate + NADH + H+ (R01248, EC 1.5.1.2). Catalysed by pyrroline-5-carboxylate reductase: proC.
  O-Phospho-L-serine => L-Cysteine. O-Phospho-L-serine + Hydrogen sulfide <=> L-Cysteine + Orthophosphate (R07274, EC 2.5.1.47). Catalysed by cysteine synthase: cysK.
  L-Histidinol => L-Histidine. L-Histidinol + 2 NAD+ + H2O <=> L-Histidine + 2 NADH + 2 H+ (R01158, EC 1.1.1.23). Catalysed by histidinol dehydrogenase: hisD.
  L-Leucine <=> 4-Methyl-2-oxopentanoate. L-Leucine + 2-Oxoglutarate <=> 4-Methyl-2-oxopentanoate + L-Glutamate (R01090, EC 2.6.1.42). Catalysed by branched-chain amino acid aminotransferase: L9O85_12480.

Modules complete in this genome:
  Lysine biosynthesis, DAP aminotransferase pathway, aspartate => lysine (M00527)
  Valine/isoleucine biosynthesis, pyruvate => valine / 2-oxobutanoate => isoleucine (M00019)
  Serine biosynthesis, glycerate-3P => serine (M00020)
  Cysteine biosynthesis, serine => cysteine (M00021)
  Tryptophan biosynthesis, chorismate => tryptophan (M00023)
  Histidine biosynthesis, PRPP => histidine (M00026)
  Ornithine biosynthesis, glutamate => ornithine (M00028)
  Glycolysis, core module involving three-carbon compounds (M00002)
  PRPP biosynthesis, ribose-5P => PRPP (M00005)
  Proline biosynthesis, glutamate => proline (M00015)
  Threonine biosynthesis, aspartate => homoserine => threonine (M00018)
  Isoleucine biosynthesis, threonine => 2-oxobutanoate => isoleucine (M00570)
  Leucine biosynthesis, 2-oxoisovalerate => 2-oxoisocaproate (M00432)
  Arginine biosynthesis, ornithine => arginine (M00844)
